One subsystem of P1_G12 (Mvgnu/glyclact), a genome-scale metabolic model of an organism or community that the file does not name: 4 reactions and 1 gene.
The model file names no subsystems; reactions are grouped by the subsystem or pathway that their identifiers have in BiGG, VMH, KEGG or MetaCyc, so a group may be only a fragment of its pathway.

- H+ + Trans-Hex-2-enoyl-CoA + Nicotinamide adenine dinucleotide - reduced <=> Hexanoyl-CoA (n-C6:0CoA) + Nicotinamide adenine dinucleotide in the cytosol. Acyl-CoA dehydrogenase (hexanoyl-CoA) (EC 1.3.1.44), encoded by KJGGLKMO_01638.
- Nicotinamide adenine dinucleotide + Octanoyl-CoA (n-C8:0CoA) <=> H+ + Nicotinamide adenine dinucleotide - reduced + Trans-Oct-2-enoyl-CoA in the cytosol. Acyl-CoA dehydrogenase (octanoyl-CoA) (EC 1.3.99.3), encoded by KJGGLKMO_01638.
- Nicotinamide adenine dinucleotide + Tetradecanoyl-CoA (n-C14:0CoA) <=> H+ + Nicotinamide adenine dinucleotide - reduced + Trans-Tetradec-2-enoyl-CoA in the cytosol. Acyl-CoA dehydrogenase (tetradecanoyl-CoA) (EC 1.3.99.3), encoded by KJGGLKMO_01638.
- (S)-3-Hydroxybutanoyl-CoA <=> (R)-3-Hydroxybutyryl-CoA in the cytosol. 3 hydroxyacyl CoA dehydratase  3 hydroxybutanoyl CoA, no gene assigned.

Subsystem: Fatty Acid Degradation